AGORA2 Yersinia enterocolitica IP 10393, a genome-scale metabolic model of Yersinia enterocolitica IP 10393: subsystems with one or two reactions

Chlorocyclohexane and chlorobenzene degradation
1. 2-chloro-2,5-dihydro-5-oxofuran-2-acetate lyase (decyclizing)
   2-Chloro-cis,cis-muconate + H+ <=> Hydrochloric Acid + trans-4-Carboxymethylenebut-2-en-4-olide  (cytosol)
   Genes: WP_005166403.1
2. (2R)-2-chloro-2,5-dihydro-5-oxofuran-2-acetate lyase (ring-opening)
   2-Chloro-2,5-dihydro-5-oxofuran-2-acetate <=> 3-Chloro-cis,cis-muconate + H+  (cytosol)
   Genes: WP_005166403.1

Carbon fixation pathways in prokaryotes
1. 3-Hydroxypropionyl-CoA hydro-lyase
   3-hydroxypropanoyl-CoA(4-) <=> H2O + acryloyl-CoA(4-)  (cytosol)
   Genes: (WP_005165875.1 or D322_RS15795 or D322_RS14380) or (WP_005159259.1 or D322_RS16210)

Glycine, serine and threonine metabolism
1. 2-Aminobut-2-enoate aminohydrolase (spontaneous)
   2-Aminobut-2-enoate + H2O <=> 2-Oxobutanoate + Ammonium  (cytosol)
   Genes: D322_RS14990

Steroid metabolism
1. Acetyl-CoA:cortisol O-acetyltransferase
   Acetyl-CoA + cortisol <=> CoA + Hydrocortisone acetate  (cytosol)
   Genes: WP_005164711.1
2. 3alpha,7alpha,24-trihydroxy-5beta-cholestanoyl-CoA oxidoreductase (NAD)
   25(S)-trihydroxycoprostanoyl-CoA + NAD+ <=> 3a,7a-Dihydroxy-5b-24-oxocholestanoyl-CoA + H+ + NADH  (cytosol)
   Genes: D322_RS14380 or D322_RS15795

Ether lipid metabolism
1. Acyl-CoA:1-O-alk-1-enyl-glycero-3-phosphocholine 2-O-acyltransferase
   Acyl coenzyme A + 1-Alkenylglycerophosphocholine <=> Choline plasmalogen + CoA + H+  (cytosol)
   Genes: WP_005164734.1

Atrazine degradation
1. biuret amidohydrolase
   Biuret + H2O <=> Allophanate + Ammonium  (cytosol)
   Genes: WP_004709217.1 or D322_RS12370
2. Biuret amidohydrolase
   Biuret + H2O + H+ <=> CO2 + Ammonium + Urea  (cytosol)
   Genes: D322_RS12370 or WP_004709217.1

Transport, extracellular
1. Benzamide diffusion extracellular to periplasm
   Benzamide [extracellular space] <=> Benzamide [periplasm]

C5-branched dibasic acid metabolism
1. (3S)-citryl-CoA oxaloacetate-lyase (acetyl-CoA-forming)
   (3S)-Citryl-CoA <=> Acetyl-CoA + H+ + Oxaloacetate  (cytosol)
   Genes: D322_RS09020 or WP_005157949.1

Oxidative phosphorylation
1. Cytochrome c peroxidase, EC 1.11.1.5
   2 Ferrocytochrome C + Hydrogen peroxide + 2 H+ => 2 Ferricytochrome c + 2 H2O  (cytosol)
   Genes: WP_005165136.1
2. Inorganic Diphosphatase, EC 3.6.1.1
   H2O + Diphosphate => H+ + 2 phosphate  (cytosol)
   Genes: (D322_RS00385 or WP_002210169.1) or WP_005160783.1

Diphthamide synthesis
1. Diphthine:ammonia ligase (ADP-forming)
   ATP + Ammonium + Peptide diphthine <=> ADP + H+ + Peptide diphthamide + phosphate  (cytosol)
   Genes: WP_005159458.1

Nicotine degradation
1. 2,6-dihydroxypseudooxynicotine hydrolase
   2,6-Dihydroxypseudooxynicotine + H2O <=> 2,6-Dihydroxypyridine + 4-Methylaminobutyrate + H+  (cytosol)
   Genes: D322_RS08350
2. 2,3-Dimethylmalate pyruvate-lyase
   2,3-Dimethylmalate <=> Propionate + Pyruvate  (cytosol)
   Genes: WP_005159268.1

Diterpenoid biosynthesis
1. (Gibberellin-9),2-oxoglutarate:oxygen oxidoreductase (3beta-hydroxylating)
   2-Oxoglutarate + Gibberellin A9 + O2 <=> CO2 + Gibberellin A4 + Succinate  (cytosol)
   Genes: WP_005159786.1
2. (Gibberellin-20),2-oxoglutarate:oxygen oxidoreductase (3beta-hydroxylating)
   2-Oxoglutarate + Gibberellin 20 + O2 => CO2 + Gibberellin 1 + Succinate  (cytosol)
   Genes: WP_005159786.1

tRNA Charging
1. glutamyl-tRNA reductase, EC 1.2.1.70
   L-Glutamyl-tRNA(Glu) + H+ + NADPH => L-Glutamate 1-semialdehyde + NADP+ + tRNA (Glu)  (cytosol)
   Genes: D322_RS12000 or WP_005161325.1
2. Glutamyl-tRNA synthetase, EC 6.1.1.17
   ATP + L-glutamate + tRNA (Glu) => AMP + L-Glutamyl-tRNA(Glu) + Diphosphate  (cytosol)
   Genes: D322_RS15505

Tetrahydrobiopterin metabolism
1. GTP Cyclohydrolase I, EC 3.5.4.16
   GTP + H2O => 7,8-dihydroneopterin 3-triphosphate(4-) + Formate + H+  (cytosol)
   Genes: 1243181.3.2485_1.peg

Inorganic ion metabolism
1. Hg:NADP+ oxidoreductase
   Mercury + NADP+ <=> H+ + Hg2+ + NADPH  (cytosol)
   Genes: D322_RS08230

Glycosphingolipid metabolism
1. Beta-Galactosidase, EC 3.2.1.23
   gibberellin A1(1-) + H2O => GA2 + D-Galactose  (cytosol)
   Genes: D322_RS15335

Arachidonic acid metabolism
1. Glutathione Peroxidase, EC 1.11.1.9
   5(S)-HPETE(1-) + 2 Reduced glutathione => 5(S)-HETE + Oxidized glutathione + H2O  (cytosol)
   Genes: WP_005161550.1 or D322_RS10105

Biosynthesis of siderophore group nonribosomal peptides
1. isochorismatase, EC 3.3.2.1
   H2O + Isochorismate => 2,3-Dihydro-2,3-dihydroxybenzoate + Pyruvate  (cytosol)
   Genes: WP_005157226.1 or D322_RS04175 or WP_005161919.1

Histone phosphorylation
1. [Protein]-L-serine epimerase
   Protein serine <=> [Protein]-D-serine  (cytosol)
   Genes: WP_005163793.1 or D322_RS01255
2. ATP:protein-L-histidine N(pi)-phosphotransferase
   ATP + Protein histidine => ADP + H+ + Protein N-pros-phosphohistidine  (cytosol)
   Genes: WP_005159186.1 or D322_RS00685 or WP_005157722.1 or D322_RS16055

Limonene and pinene degradation
1. cis-2-Methyl-5-isopropylhexa-2,5-dienal dehydrogenase
   cis-2-Methyl-5-isopropylhexa-2,5-dienal + H2O + NAD+ <=> cis-2-Methyl-5-isopropylhexa-2,5-dienoic acid + 2 H+ + NADH  (cytosol)
   Genes: WP_005178403.1 or WP_005158505.1 or D322_RS13020
2. trans-2-Methyl-5-isopropylhexa-2,5-dienal dehydrogenase
   H2O + NAD+ + trans-2-Methyl-5-isopropylhexa-2,5-dienal <=> 2 H+ + NADH + trans-2-Methyl-5-isopropylhexa-2,5-dienoic acid  (cytosol)
   Genes: D322_RS13020 or WP_005158505.1 or WP_005178403.1

Naphthalene degradation
1. Spore photoproduct lyase (EC 4.1.99.-)
   2-Methylnaphthalene + Fumarate => Naphthyl-2-methyl-succinic acid  (cytosol)
   Genes: WP_005160799.1

D-Arginine and D-ornithine metabolism
1. Ornithine racemase
   Ornithine <=> D-ornithinium(1+)  (cytosol)
   Genes: D322_RS14380 or D322_RS15795

Oxalate metabolism
1. Oxalate:CoA ligase (AMP-forming), EC 6.2.1.8
   ATP + CoA + H+ + oxalate(2-) <=> AMP + oxalyl-CoA + Diphosphate  (cytosol)
   Genes: WP_005157683.1 or D322_RS08320

Cyanoamino acid metabolism
1. (Z)-phenylacetaldehyde-oxime hydro-lyase
   (Z)-Phenylacetaldehyde oxime <=> Benzyl cyanide + H2O  (cytosol)
   Genes: WP_005165230.1 or D322_RS05740 or D322_RS11505 or WP_005162932.1

CoA catabolism
1. (R)-Pantetheine Amidohydrolase, EC 3.5.1.92
   H2O + pantetheine => cysteaminium + (R)-Pantothenate  (cytosol)
   Genes: D322_RS11840 or WP_005161236.1
2. ATP:Pantothenate 4-Phosphotransferase, EC 2.7.1.33
   N-[(R)-pantothenoyl]-L-cysteinate + ATP <=> N-((R)-4-Phosphopantothenoyl)-L-cysteine + ADP + H+  (cytosol)
   Genes: D322_RS12330

Lipoate metabolism
1. RE1944, EC 2.3.1.65
   ATP + Lipoate <=> lipoyl-AMP(1-) + Diphosphate  (cytosol)
   Genes: D322_RS10145

Phosphatidylinositol phosphate metabolism
1. RE3270C
   H2O + 1-phosphatidyl-1D-myo-inositol 3-phosphate(3-) <=> 1-phosphatidyl-1D-myo-inositol(1-) + phosphate  (cytosol)
   Genes: WP_005161643.1

Isoquinoline alkaloid biosynthesis
1. (R)-reticuline:NADP+ oxidoreductase
   1,2-Dehydroreticulinium + NADPH <=> NADP+ + (R)-Reticuline  (cytosol)
   Genes: D322_RS00710
2. S-Adenosyl-L-methionine:unsaturated-phospholipid methyltransferase
   S-Adenosyl-L-methionine + Phospholipid olefinic fatty acid <=> S-Adenosyl-L-homocysteine + H+ + Phospholipid methylene fatty acid  (cytosol)
   Genes: D322_RS14440

Carbon fixation in photosynthetic organisms
1. Sedoheptulose 1,7-bisphosphate 1-phosphohydrolase
   H2O + Sedoheptulose 1,7-bisphosphate => phosphate + Sedoheptulose 7-phosphate  (cytosol)
   Genes: D322_RS08110

Bile acid synthesis
1. Alcohol Dehydrogenase Bile Acid Biosynthesis
   NAD+ + 5beta-cholestane-3alpha,7alpha,26-triol <=> H+ + NADH + 3alpha,7alpha-dihydroxy-5beta-cholestan-26-al  (cytosol)
   Genes: WP_005159767.1 or D322_RS11350